A KEGG organism pathway
Organism: Mycobacterium tuberculosis KZN 4207 (Prokaryotes > Bacteria > Actinomycetota > Mycobacterium)
Genes are placed on KEGG's reference pathway by orthology. The organism may not use every step.

Reactions:
  2-Oxo-3-hydroxy-4-phosphobutanoate <=> O-Phospho-4-hydroxy-L-threonine. O-Phospho-4-hydroxy-L-threonine + 2-Oxoglutarate <=> 2-Oxo-3-hydroxy-4-phosphobutanoate + L-Glutamate (R05085, EC 2.6.1.52). Catalysed by phosphoserine aminotransferase: TBSG_03126.
  Pyridoxine phosphate => Pyridoxal phosphate. Pyridoxine phosphate + Oxygen <=> Hydrogen peroxide + Pyridoxal phosphate (R00278, EC 1.4.3.5). Catalysed by pyridoxamine 5'-phosphate oxidase: TBSG_01374.
  D-Ribose 5-phosphate + D-Glyceraldehyde 3-phosphate + L-Glutamine => Pyridoxal phosphate. D-Ribose 5-phosphate + D-Glyceraldehyde 3-phosphate + L-Glutamine <=> Pyridoxal phosphate + L-Glutamate + 3 H2O + Orthophosphate (R10089, EC 4.3.3.6). Catalysed by pyridoxal 5'-phosphate synthase pdxS subunit: TBSG_01375; pyridoxal 5'-phosphate synthase pdxT subunit: TBSG_01377.
  O-Phospho-4-hydroxy-L-threonine => 4-Hydroxy-L-threonine. O-Phospho-4-hydroxy-L-threonine + H2O <=> 4-Hydroxy-L-threonine + Orthophosphate (R05086, EC 4.2.3.1). Catalysed by threonine synthase: TBSG_02699.
  Pyridoxine <=> Pyridoxal. Pyridoxine + Oxygen <=> Pyridoxal + Hydrogen peroxide (R01711, EC 1.4.3.5). Catalysed by pyridoxamine 5'-phosphate oxidase: TBSG_01374.
  Pyridoxamine phosphate => Pyridoxal phosphate. Pyridoxamine phosphate + H2O + Oxygen <=> Pyridoxal phosphate + Ammonia + Hydrogen peroxide (R00277, EC 1.4.3.5). Catalysed by pyridoxamine 5'-phosphate oxidase: TBSG_01374.
  Pyridoxamine <=> Pyridoxal. Pyridoxamine + H2O + Oxygen <=> Pyridoxal + Ammonia + Hydrogen peroxide (R01710, EC 1.4.3.5). Catalysed by pyridoxamine 5'-phosphate oxidase: TBSG_01374.

This pathway is Vitamin B6 metabolism - Mycobacterium tuberculosis KZN 4207.
KEGG pathway mtk00750
Class: Metabolism > Metabolism of cofactors and vitamins

Modules complete in this genome:
  Pyridoxal phosphate biosynthesis, R5P + glyceraldehyde-3P + glutamine => pyridoxal-P (M00916)
